One subsystem of AGORA2 Stenotrophomonas maltophilia RR 10, a genome-scale metabolic model of Stenotrophomonas maltophilia RR 10, version 2.01: 4 reactions and 2 genes.

- Coniferaldehyde + H2O + NADP+ <=> Ferulate + 2 H+ + NADPH in the cytosol. Coniferyl aldehyde:NADP oxidoreductase, encoded by WP_010481752.1 or STMAL_RS0114605.
- Coniferaldehyde + H2O + NAD+ <=> Ferulate + 2 H+ + NADH in the cytosol. Coniferyl aldehyde:NAD oxidoreductase, encoded by WP_010481752.1 or STMAL_RS0114605.
- H2O + NADP+ + Sinapaldehyde <=> 2 H+ + NADPH + Sinapate in the cytosol. sinapoyl aldehyde:NADP oxidoreductase, encoded by WP_010481752.1 or STMAL_RS0114605.
- H2O + NAD+ + Sinapaldehyde <=> 2 H+ + NADH + Sinapate in the cytosol. sinapoyl aldehyde:NAD oxidoreductase, encoded by STMAL_RS0114605 or WP_010481752.1.

Genes: WP_010481752.1, STMAL_RS0114605

Subsystem: Phenylpropanoid biosynthesis